Genome-scale model of Yarrowia lipolytica W29 (yhong075-sketch/iyali26_gem): Lysine degradation
Organism: Yarrowia lipolytica
3 reactions and 3 genes.

- NAD+ + CoA + 2-Hydroxyadipic Acid -> NADH + Carbon monoxide + Glutaryl-CoA in the mitochondria. 2-oxoadipate dehydrogenase (EC 1.3.8.6), encoded by COBRAProtein984 [YALI1F31153g].
- H2O + Crotonoyl-CoA <-> (S)-3-Hydroxybutanoyl-CoA in the mitochondria. crotonyl-CoA hydratase (EC 4.2.1.17), encoded by COBRAProtein891 [YALI1B14044g].
- NAD+ + (S)-3-Hydroxybutanoyl-CoA -> Ps hs 18 1 18 1 + NADH + Acetoacetyl-CoA in the mitochondria. (S)-3-Hydroxybutanoyl-CoA oxidoreductase (EC 1.1.1.35), encoded by COBRAProtein985 [YALI1C12024g].